Pathway: Metabolic pathways - Streptomyces argyrophylli (part 7 of 9)
KEGG pathway sarg01100
Organism: Streptomyces argyrophylli (Prokaryotes > Bacteria > Actinomycetota > Streptomyces)
The steps and any description are KEGG's general ones. This genome's genes are matched to them by orthology.

Further reactions
- Mandelonitrile <=> Prunasin. Prunasin + H2O <=> Mandelonitrile + D-Glucose (R02558, EC 3.2.1.21). Catalysed by beta-glucosidase: HKX69_10005; beta-glucosidase: HKX69_03255, HKX69_05070, HKX69_21750, HKX69_21775, HKX69_23420.
- Prunasin <=> Amygdalin. Prunasin + D-Glucose <=> Amygdalin + H2O (R02985, EC 3.2.1.21). Catalysed by beta-glucosidase: HKX69_10005; beta-glucosidase: HKX69_03255, HKX69_05070, HKX69_21750, HKX69_21775, HKX69_23420.
- Quercetin <=> Isoquercitrin. Isoquercitrin + H2O <=> Quercetin + beta-D-Glucose (R13065, EC 3.2.1.21). Catalysed by beta-glucosidase: HKX69_10005; beta-glucosidase: HKX69_03255, HKX69_05070, HKX69_21750, HKX69_21775, HKX69_23420.
- Ferulate <=> Feruloyl-CoA. Ferulate + CoA + ATP <=> Feruloyl-CoA + Products of ATP breakdown (R05744, EC 6.2.1.34). Catalysed by trans-feruloyl-CoA synthase: menE (HKX69_34805).
- 4-Coumaryl alcohol <=> p-Hydroxyphenyl lignin (R04007, EC 1.11.1.21). Catalysed by catalase-peroxidase: katG.
- Coniferyl alcohol <=> Guaiacyl lignin (R02596, EC 1.11.1.21). Catalysed by catalase-peroxidase: katG.
- Sinapyl alcohol <=> Syringyl lignin (R03919, EC 1.11.1.21). Catalysed by catalase-peroxidase: katG.
- Itaconate <=> Itaconyl-CoA. ATP + Itaconate + CoA <=> ADP + Orthophosphate + Itaconyl-CoA (R02404, EC 6.2.1.5). Catalysed by succinyl-CoA synthetase alpha subunit: sucD; succinyl-CoA synthetase beta subunit: sucC.
- Itaconate <=> Itaconyl-CoA. Succinyl-CoA + Itaconate <=> Succinate + Itaconyl-CoA (R02407, EC 2.8.3.-). Catalysed by itaconate CoA-transferase: HKX69_27535.
- 2-Deoxy-5-keto-D-gluconic acid 6-phosphate <=> 2-Deoxy-5-keto-D-gluconic acid. 2-Deoxy-5-keto-D-gluconic acid + ATP <=> 2-Deoxy-5-keto-D-gluconic acid 6-phosphate + ADP (R05661, EC 2.7.1.92). Catalysed by 5-dehydro-2-deoxygluconokinase: iolC (HKX69_22165).
- D-Fructose 6-phosphate <=> D-Fructose 1,6-bisphosphate. Diphosphate + D-Fructose 6-phosphate <=> Orthophosphate + D-Fructose 1,6-bisphosphate (R00764, EC 2.7.1.90). Catalysed by ATP-dependent phosphofructokinase / diphosphate-dependent phosphofructokinase: HKX69_10655, HKX69_25335, HKX69_30255.
- GTP <=> Guanosine 3'-diphosphate 5'-triphosphate. ATP + GTP <=> AMP + Guanosine 3'-diphosphate 5'-triphosphate (R00429, EC 2.7.6.5). Catalysed by GTP diphosphokinase / guanosine-3',5'-bis(diphosphate) 3'-diphosphatase: HKX69_08715, HKX69_28705.
- Guanosine 3'-diphosphate 5'-triphosphate <=> Guanosine 3',5'-bis(diphosphate). Guanosine 3'-diphosphate 5'-triphosphate + H2O <=> Guanosine 3',5'-bis(diphosphate) + Orthophosphate (R03409, EC 3.6.1.11, 3.6.1.40). Catalysed by exopolyphosphatase / guanosine-5'-triphosphate,3'-diphosphate pyrophosphatase: HKX69_02085, HKX69_15125, HKX69_20315.
- Guanosine 3',5'-bis(diphosphate) <=> GDP. Guanosine 3',5'-bis(diphosphate) + H2O <=> GDP + Diphosphate (R00336, EC 3.1.7.2). Catalysed by GTP diphosphokinase / guanosine-3',5'-bis(diphosphate) 3'-diphosphatase: HKX69_08715, HKX69_28705.
- GDP <=> GTP. GTP + Pyruvate <=> GDP + Phosphoenolpyruvate (R00430, EC 2.7.1.40). Catalysed by pyruvate kinase: pyk.
- GTP <=> 3',5'-Cyclic GMP. GTP <=> 3',5'-Cyclic GMP + Diphosphate (R00434, EC 4.6.1.1). Catalysed by adenylate cyclase: HKX69_12830.
- Guanine <=> GMP. GMP + Diphosphate <=> Guanine + 5-Phospho-alpha-D-ribose 1-diphosphate (R01229, EC 2.4.2.8). Catalysed by hypoxanthine phosphoribosyltransferase: hpt (HKX69_15375).
- Xanthine <=> Xanthosine 5'-phosphate. Xanthosine 5'-phosphate + Diphosphate <=> Xanthine + 5-Phospho-alpha-D-ribose 1-diphosphate (R02142, EC 2.4.2.8). Catalysed by hypoxanthine phosphoribosyltransferase: hpt.
- Xanthosine 5'-phosphate <=> Xanthosine. Xanthosine 5'-phosphate + H2O <=> Xanthosine + Orthophosphate (R02719, EC 3.1.3.5). Catalysed by 5'-nucleotidase: HKX69_18565; 5'-nucleotidase: HKX69_21575.
- Xanthosine <=> Xanthine. Xanthosine + Orthophosphate <=> Xanthine + alpha-D-Ribose 1-phosphate (R02297, EC 2.4.2.1). Catalysed by purine-nucleoside phosphorylase: HKX69_12880.
- dGTP <=> dGMP. dGTP + H2O <=> dGMP + Diphosphate (R01855, EC 3.6.1.-). Catalysed by XTP/dITP diphosphohydrolase: rdgB (HKX69_21420).
- dGTP <=> Deoxyguanosine. dGTP + H2O <=> Deoxyguanosine + Triphosphate (R01856, EC 3.1.5.1). Catalysed by dGTPase: HKX69_23700.
- Deoxyguanosine <=> dGMP. dGMP + H2O <=> Deoxyguanosine + Orthophosphate (R01968, EC 3.1.3.5). Catalysed by 5'-nucleotidase: HKX69_18565; 5'-nucleotidase: HKX69_21575.
- Deoxyguanosine <=> Guanine. Deoxyguanosine + Orthophosphate <=> Guanine + 2-Deoxy-D-ribose 1-phosphate (R01969, EC 2.4.2.1). Catalysed by purine-nucleoside phosphorylase: HKX69_12880.
- Tetrahydrofolate <=> 10-Formyltetrahydrofolate. 10-Formyltetrahydrofolate + H2O <=> Formate + Tetrahydrofolate (R00944, EC 3.5.1.10). Catalysed by formyltetrahydrofolate deformylase: purU (HKX69_19485).
- Folinic acid <=> 5,10-Methenyltetrahydrofolate. ATP + Folinic acid + H+ <=> ADP + Orthophosphate + 5,10-Methenyltetrahydrofolate (R02301, EC 6.3.3.2). Catalysed by 5-formyltetrahydrofolate cyclo-ligase: HKX69_19865.
- Tetrahydrofolate <=> 10-Formyltetrahydrofolate. L-Methionyl-tRNA + 10-Formyltetrahydrofolate <=> Tetrahydrofolate + N-Formylmethionyl-tRNA (R03940, EC 2.1.2.9). Catalysed by methionyl-tRNA formyltransferase: HKX69_28895.
- Tetrahydrofolate <=> 5,10-Methenyltetrahydrofolate. 5'-Phosphoribosylglycinamide + 5,10-Methenyltetrahydrofolate + H2O <=> 5'-Phosphoribosyl-N-formylglycinamide + Tetrahydrofolate (R04326, EC 2.1.2.2). Catalysed by phosphoribosylglycinamide formyltransferase 1: HKX69_13495.
- Methanethiol <=> Hydrogen sulfide. Methanethiol + Oxygen + H2O <=> Hydrogen sulfide + Formaldehyde + Hydrogen peroxide (R01851, EC 1.8.3.4). Catalysed by methanethiol oxidase: HKX69_34745.
- Thiosulfate <=> Sulfite. Thiosulfate + Cyanide ion <=> Sulfite + Thiocyanate (R01931, EC 2.8.1.1). Catalysed by thiosulfate/3-mercaptopyruvate sulfurtransferase: HKX69_08420, HKX69_18675, HKX69_34205.
- Adenylyl sulfate <=> P1,P4-Bis(5'-adenosyl)tetraphosphate. Adenylyl sulfate + ATP <=> Sulfate + P1,P4-Bis(5'-adenosyl)tetraphosphate (R01618, EC 2.7.7.53). Catalysed by ATP adenylyltransferase: HKX69_28615.
- AMP <=> Adenosine. ATP + Adenosine <=> ADP + AMP (R00185, EC 2.7.1.20). Catalysed by adenosine kinase: HKX69_25155.
- Adenosine <=> Adenine. Adenosine + Orthophosphate <=> Adenine + alpha-D-Ribose 1-phosphate (R01561, EC 2.4.2.1). Catalysed by purine-nucleoside phosphorylase: HKX69_12880; purine-nucleoside/S-methyl-5'-thioadenosine phosphorylase / adenosine deaminase: pgeF.
- AMP <=> Adenine. AMP + Diphosphate <=> Adenine + 5-Phospho-alpha-D-ribose 1-diphosphate (R00190, EC 2.4.2.7). Catalysed by adenine phosphoribosyltransferase: HKX69_28695.
- P1,P4-Bis(5'-adenosyl)tetraphosphate <=> ADP. ADP + ATP <=> Orthophosphate + P1,P4-Bis(5'-adenosyl)tetraphosphate (R00126, EC 2.7.7.53). Catalysed by ATP adenylyltransferase: HKX69_28615.
- ATP <=> 3',5'-Cyclic AMP. ATP <=> 3',5'-Cyclic AMP + Diphosphate (R00089, EC 4.6.1.1). Catalysed by adenylate cyclase: HKX69_12830.
- dATP <=> dADP. dATP + Pyruvate <=> dADP + Phosphoenolpyruvate (R01138, EC 2.7.1.40). Catalysed by pyruvate kinase: pyk.
- dADP <=> dAMP. ATP + dAMP <=> ADP + dADP (R01547, EC 2.7.4.3). Catalysed by adenylate kinase: HKX69_13935.
- dAMP <=> Deoxyadenosine. dAMP + H2O <=> Deoxyadenosine + Orthophosphate (R02088, EC 3.1.3.5). Catalysed by 5'-nucleotidase: HKX69_18565; 5'-nucleotidase: HKX69_21575.
- Deoxyadenosine <=> Deoxyinosine. Deoxyadenosine + H2O <=> Deoxyinosine + Ammonia (R02556, EC 3.5.4.4). Catalysed by adenosine deaminase: HKX69_12955, HKX69_14170, HKX69_32045, HKX69_32885.
- Deoxyadenosine <=> Adenine. Deoxyadenosine + Orthophosphate <=> Adenine + 2-Deoxy-D-ribose 1-phosphate (R02557, EC 2.4.2.1). Catalysed by purine-nucleoside phosphorylase: HKX69_12880.
- Methanesulfonic acid <=> Sulfite. Methanesulfonic acid + Reduced FMN + Oxygen <=> FMN + Sulfite + H2O + Formaldehyde (R10206, EC 1.14.14.34, 1.14.14.5). Catalysed by FMN reductase: HKX69_14870, ssuE (HKX69_32000); alkanesulfonate monooxygenase: HKX69_32005.
- L-Methionine <=> Methanethiol. L-Methionine + H2O <=> Methanethiol + Ammonia + 2-Oxobutanoate (R00654, EC 4.4.1.11). Catalysed by methionine-gamma-lyase: HKX69_29820.
- Cob(I)yrinate a,c diamide <=> Adenosyl cobyrinate a,c diamide. Cob(I)yrinate a,c diamide + ATP <=> Adenosyl cobyrinate a,c diamide + Triphosphate (R05220, EC 2.5.1.17). Catalysed by cob(I)alamin adenosyltransferase: HKX69_10855; cob(I)alamin adenosyltransferase: cobO.
- 1-(5'-Phosphoribosyl)-5-amino-4-imidazolecarboxamide <=> 5-Amino-4-imidazolecarboxyamide. 1-(5'-Phosphoribosyl)-5-amino-4-imidazolecarboxamide + Diphosphate <=> 5-Amino-4-imidazolecarboxyamide + 5-Phospho-alpha-D-ribose 1-diphosphate (R04378, EC 2.4.2.7). Catalysed by adenine phosphoribosyltransferase: HKX69_28695.
- Hypoxanthine <=> Adenine. Adenine + H2O <=> Hypoxanthine + Ammonia (R01244, EC 3.5.4.2). Catalysed by adenine deaminase: HKX69_23350.
- Hypoxanthine <=> Deoxyinosine. Deoxyinosine + Orthophosphate <=> Hypoxanthine + 2-Deoxy-D-ribose 1-phosphate (R02748, EC 2.4.2.1). Catalysed by purine-nucleoside phosphorylase: HKX69_12880.
- IMP <=> Hypoxanthine. IMP + Diphosphate <=> Hypoxanthine + 5-Phospho-alpha-D-ribose 1-diphosphate (R01132, EC 2.4.2.8). Catalysed by hypoxanthine phosphoribosyltransferase: hpt.
- IMP <=> GMP. IMP + Ammonia + NADP+ <=> GMP + NADPH + H+ (R01134, EC 1.7.1.7). Catalysed by GMP reductase: HKX69_28925.
- Dimethylallyl diphosphate <=> tRNA containing 6-isopentenyladenosine. Dimethylallyl diphosphate + tRNA adenine <=> Diphosphate + tRNA containing 6-isopentenyladenosine (R01122, EC 2.5.1.75). Catalysed by tRNA dimethylallyltransferase: miaA (HKX69_08735).
- 3-Methyl-2-oxobutanoic acid <=> L-Valine. L-Valine + Pyruvate <=> 3-Methyl-2-oxobutanoic acid + L-Alanine (R01215, EC 2.6.1.66). Catalysed by alanine-synthesizing transaminase: HKX69_06735, HKX69_12600.
- 3-Methyl-2-oxobutanoic acid <=> L-Valine. L-Valine + H2O + NAD+ <=> 3-Methyl-2-oxobutanoic acid + Ammonia + NADH + H+ (R01434, EC 1.4.1.23). Catalysed by valine dehydrogenase (NAD+): HKX69_18220.
- 3-Methyl-2-oxobutanoic acid <=> [Dihydrolipoyllysine-residue (2-methylpropanoyl)transferase] S-(2-methylpropanoyl)dihydrolipoyllysine. 3-Methyl-2-oxobutanoic acid + Enzyme N6-(lipoyl)lysine <=> [Dihydrolipoyllysine-residue (2-methylpropanoyl)transferase] S-(2-methylpropanoyl)dihydrolipoyllysine + CO2 (R01701, EC 1.2.4.4). Catalysed by 2-oxoisovalerate dehydrogenase E1 component subunit alpha: pdhA; 2-oxoisovalerate dehydrogenase E1 component subunit beta: HKX69_16935, HKX69_16995.
- 2-Oxobutanoate <=> 2-(alpha-Hydroxypropyl)thiamine diphosphate. 2-Oxobutanoate + Thiamin diphosphate <=> 2-(alpha-Hydroxypropyl)thiamine diphosphate + CO2 (R10996, EC 1.2.4.4). Catalysed by 2-oxoisovalerate dehydrogenase E1 component subunit alpha: pdhA; 2-oxoisovalerate dehydrogenase E1 component subunit beta: HKX69_16935, HKX69_16995.
- 2-(alpha-Hydroxypropyl)thiamine diphosphate <=> Enzyme N6-(S-propyldihydrolipoyl)lysine. 2-(alpha-Hydroxypropyl)thiamine diphosphate + Enzyme N6-(lipoyl)lysine <=> Enzyme N6-(S-propyldihydrolipoyl)lysine + Thiamin diphosphate (R10997, EC 1.2.4.4). Catalysed by 2-oxoisovalerate dehydrogenase E1 component subunit alpha: pdhA; 2-oxoisovalerate dehydrogenase E1 component subunit beta: HKX69_16935, HKX69_16995.
- (S)-3-Methyl-2-oxopentanoic acid <=> [Dihydrolipoyllysine-residue (2-methylpropanoyl)transferase] S-(2-methylbutanoyl)dihydrolipoyllysine. (S)-3-Methyl-2-oxopentanoic acid + Enzyme N6-(lipoyl)lysine <=> [Dihydrolipoyllysine-residue (2-methylpropanoyl)transferase] S-(2-methylbutanoyl)dihydrolipoyllysine + CO2 (R04225, EC 1.2.4.4). Catalysed by 2-oxoisovalerate dehydrogenase E1 component subunit alpha: pdhA; 2-oxoisovalerate dehydrogenase E1 component subunit beta: HKX69_16935, HKX69_16995.
- (S)-2-Methylbutanoyl-CoA <=> [Dihydrolipoyllysine-residue (2-methylpropanoyl)transferase] S-(2-methylbutanoyl)dihydrolipoyllysine. (S)-2-Methylbutanoyl-CoA + Enzyme N6-(dihydrolipoyl)lysine <=> CoA + [Dihydrolipoyllysine-residue (2-methylpropanoyl)transferase] S-(2-methylbutanoyl)dihydrolipoyllysine (R03174, EC 2.3.1.168). Catalysed by 2-oxoisovalerate dehydrogenase E2 component (dihydrolipoyl transacylase): HKX69_16930, HKX69_16990.
- alpha-D-Glucose <=> D-Fructose (R00878, EC 5.3.1.5). Catalysed by xylose isomerase: xylA (HKX69_30445).
- D-Fructose <=> D-Fructose 6-phosphate. ATP + D-Fructose <=> ADP + D-Fructose 6-phosphate (R00760, EC 2.7.1.4). Catalysed by fructokinase: HKX69_26260.
- D-Fructose 1-phosphate <=> Glycerone phosphate. D-Fructose 1-phosphate <=> Glycerone phosphate + D-Glyceraldehyde (R02568, EC 4.1.2.13). Catalysed by fructose-bisphosphate aldolase, class II: fbaA, HKX69_34690.
- D-Fructose 1-phosphate <=> D-Fructose 1,6-bisphosphate. ATP + D-Fructose 1-phosphate <=> ADP + D-Fructose 1,6-bisphosphate (R13203, EC 2.7.1.56). Catalysed by 1-phosphofructokinase: pfkB (HKX69_19790).
- D-Fructose <=> D-Fructose 1-phosphate. Protein N(pi)-phospho-L-histidine + D-Fructose <=> Protein histidine + D-Fructose 1-phosphate (R03232, EC 2.7.1.202). Catalysed by fructose PTS system EIIBC or EIIC component: HKX69_19795.
- alpha-D-Glucose <=> beta-D-Glucose (R01602, EC 5.1.3.3). Catalysed by aldose 1-epimerase: HKX69_16220, HKX69_23915, HKX69_23985.
- beta-D-Glucose <=> beta-D-Glucose 6-phosphate. ATP + beta-D-Glucose <=> ADP + beta-D-Glucose 6-phosphate (R01600, EC 2.7.1.2). Catalysed by glucokinase: HKX69_06595, HKX69_19045, HKX69_25300, HKX69_30850.
- beta-D-Glucose <=> beta-D-Glucose 6-phosphate. Polyphosphate + beta-D-Glucose <=> Polyphosphate + beta-D-Glucose 6-phosphate (R02187, EC 2.7.1.63). Catalysed by polyphosphate glucokinase: HKX69_12285.
- alpha-D-Glucose 6-phosphate <=> alpha-D-Glucose. Protein N(pi)-phospho-L-histidine + D-Glucose <=> Protein histidine + alpha-D-Glucose 6-phosphate (R02738, EC 2.7.1.199). Catalysed by sugar PTS system EIIA component: HKX69_29290.
- CTP <=> CMP. CTP + H2O <=> CMP + Diphosphate (R00515, EC 3.6.1.-). Catalysed by nucleoside triphosphate pyrophosphatase: maf (HKX69_12850).
- CMP <=> Cytidine. CMP + H2O <=> Cytidine + Orthophosphate (R00511, EC 3.1.3.5). Catalysed by 5'-nucleotidase: HKX69_18565; 5'-nucleotidase: HKX69_21575.
- Cytidine <=> Uridine. Cytidine + H2O <=> Uridine + Ammonia (R01878, EC 3.5.4.5). Catalysed by cytidine deaminase: HKX69_12995.
- Uracil <=> Cytosine. Cytosine + H2O <=> Uracil + Ammonia (R00974, EC 3.5.4.1). Catalysed by cytosine/creatinine deaminase: HKX69_14235.
- Uracil <=> Pseudouridine 5'-phosphate. Uracil + D-Ribose 5-phosphate <=> Pseudouridine 5'-phosphate + H2O (R01055, EC 4.2.1.70). Catalysed by pseudouridylate synthase: HKX69_26170.
- CDP <=> CMP. ATP + CMP <=> ADP + CDP (R00512, EC 2.7.4.25). Catalysed by CMP/dCMP kinase: HKX69_27325.
- dCTP <=> dUTP. dCTP + H2O <=> dUTP + Ammonia (R02325, EC 3.5.4.13). Catalysed by dCTP deaminase: dcd (HKX69_14780), HKX69_14785, HKX69_16355.
- dUDP <=> dUMP. ATP + dUMP <=> ADP + dUDP (R02098, EC 2.7.4.9). Catalysed by dTMP kinase: HKX69_15535, HKX69_16475.
- dUMP <=> dCMP. dCMP + H2O <=> dUMP + Ammonia (R01663, EC 3.5.4.12). Catalysed by dCMP deaminase: HKX69_05660.
- D-Proline <=> 1-Pyrroline-2-carboxylate. D-Proline + Oxygen <=> 1-Pyrroline-2-carboxylate + Hydrogen peroxide (R02894, EC 1.4.3.3). Catalysed by D-amino-acid oxidase: HKX69_04620.
- Cadaverine <=> 5-Aminopentanal. Cadaverine + H2O + Oxygen <=> 5-Aminopentanal + Ammonia + Hydrogen peroxide (R06740, EC 1.4.3.21). Catalysed by primary-amine oxidase: HKX69_07275.
- L-Serine <=> Dehydroalanine. L-Serine <=> Dehydroalanine + H2O (R00590, EC 4.3.1.17). Catalysed by L-serine dehydratase: HKX69_10365.
- L-Serine <=> L-Cysteine. L-Serine + Hydrogen sulfide <=> L-Cysteine + H2O (R00891, EC 4.2.1.22). Catalysed by cystathionine beta-synthase: HKX69_20455.
- L-Serine <=> 5,10-Methylenetetrahydromethanopterin. L-Serine + 5,6,7,8-Tetrahydromethanopterin <=> 5,10-Methylenetetrahydromethanopterin + Glycine + H2O (R09099, EC 2.1.2.1). Catalysed by glycine hydroxymethyltransferase: HKX69_10360, HKX69_10940, HKX69_13235.
- D-Glycerate <=> 2-Hydroxy-3-oxopropanoate. D-Glycerate + NAD+ <=> 2-Hydroxy-3-oxopropanoate + NADH + H+ (R01745, EC 1.1.1.60). Catalysed by 2-hydroxy-3-oxopropionate reductase: HKX69_06825, HKX69_35000.
- D-Glycerate <=> 2-Hydroxy-3-oxopropanoate. D-Glycerate + NADP+ <=> 2-Hydroxy-3-oxopropanoate + NADPH + H+ (R01747, EC 1.1.1.60). Catalysed by 2-hydroxy-3-oxopropionate reductase: HKX69_06825, HKX69_35000.
- Chitin <=> N-Acetyl-D-glucosamine. Chitin + H2O <=> N-Acetyl-D-glucosamine + Chitin (R01206, EC 3.2.1.14). Catalysed by chitinase: HKX69_10880, HKX69_29070.
- Chitosan <=> D-Glucosaminide. Chitosan + H2O <=> D-Glucosaminide + Chitosan (R02833, EC 3.2.1.132). Catalysed by chitosanase: HKX69_32865.
- Chitin <=> Chitobiose. Chitin + H2O <=> Chitobiose + Chitin (R02334, EC 3.2.1.14). Catalysed by chitinase: HKX69_10880, HKX69_29070.
- Chitobiose <=> N-Acetyl-D-glucosamine. Chitobiose + H2O <=> 2 N-Acetyl-D-glucosamine (R00022, EC 3.2.1.52). Catalysed by beta-N-acetylhexosaminidase: HKX69_07800, HKX69_21985; hexosaminidase: HKX69_13145, HKX69_21140, HKX69_21835, HKX69_34700.
- Uroporphyrinogen I <=> Coproporphyrinogen I. Uroporphyrinogen I <=> Coproporphyrinogen I + 4 CO2 (R04972, EC 4.1.1.37). Catalysed by uroporphyrinogen decarboxylase: hemE.
- Protoporphyrin <=> Magnesium protoporphyrin. ATP + Protoporphyrin + Magnesium cation + H2O <=> ADP + Orthophosphate + Magnesium protoporphyrin + 2 H+ (R03877, EC 6.6.1.1). Catalysed by magnesium chelatase subunit D: HKX69_26820.
- Heme <=> Heme O. Heme + H2O + trans,trans-Farnesyl diphosphate <=> Heme O + Diphosphate (R07411, EC 2.5.1.141). Catalysed by heme o synthase: HKX69_26420.
- Heme O <=> Heme A. Heme O + H2O + 2 Acceptor <=> Heme A + 2 Reduced acceptor (R07412, EC 1.17.99.9). Catalysed by heme a synthase: HKX69_26440.
- Hydroxyproline <=> L-1-Pyrroline-3-hydroxy-5-carboxylate. Hydroxyproline + NAD+ <=> L-1-Pyrroline-3-hydroxy-5-carboxylate + NADH + H+ (R03291, EC 1.5.1.2). Catalysed by pyrroline-5-carboxylate reductase: proC.
- Hydroxyproline <=> L-1-Pyrroline-3-hydroxy-5-carboxylate. Hydroxyproline + NADP+ <=> L-1-Pyrroline-3-hydroxy-5-carboxylate + NADPH + H+ (R03293, EC 1.5.1.2). Catalysed by pyrroline-5-carboxylate reductase: proC.
- L-Proline <=> D-Proline (R01255, EC 5.1.1.4). Catalysed by proline racemase: HKX69_04060.
- alpha-D-Ribose 1-phosphate <=> D-Ribose 5-phosphate (R01057, EC 5.4.2.2). Catalysed by phosphoglucomutase: HKX69_32870.
- UMP <=> UTP. UTP + H2O <=> UMP + Diphosphate (R00662, EC 3.6.1.-). Catalysed by nucleoside triphosphate pyrophosphatase: maf.
- UMP <=> Uridine. UMP + H2O <=> Uridine + Orthophosphate (R00963, EC 3.1.3.5). Catalysed by 5'-nucleotidase: HKX69_18565; 5'-nucleotidase: HKX69_21575.
- UMP <=> Uracil. UMP + Diphosphate <=> Uracil + 5-Phospho-alpha-D-ribose 1-diphosphate (R00966, EC 2.4.2.9). Catalysed by uracil phosphoribosyltransferase: upp (HKX69_18015); pyrimidine operon attenuation protein / uracil phosphoribosyltransferase: pyrR (HKX69_28820).
- Thiamin diphosphate <=> Thiamin monophosphate. Thiamin diphosphate + H2O <=> Thiamin monophosphate + Orthophosphate (R00615, EC 3.6.1.-). Catalysed by ribosome biogenesis GTPase / thiamine phosphate phosphatase: rsgA.
- Thiamin diphosphate <=> Thiamin triphosphate. Thiamin diphosphate + ADP <=> Thiamin triphosphate + AMP (R11319, EC 2.7.4.3). Catalysed by adenylate kinase: HKX69_13935.
- 1-Phosphatidyl-D-myo-inositol <=> Inositol 1-phosphate. 1-Phosphatidyl-D-myo-inositol + H2O <=> Inositol 1-phosphate + 1,2-Diacyl-sn-glycerol (R03332, EC 3.1.4.3). Catalysed by phospholipase C: HKX69_04800, HKX69_29745.
- Inositol 1-phosphate <=> myo-Inositol. Inositol 1-phosphate + H2O <=> myo-Inositol + Orthophosphate (R01185, EC 3.1.3.25). Catalysed by myo-inositol-1(or 4)-monophosphatase: HKX69_08390.
- myo-Inositol <=> 2,4,6/3,5-Pentahydroxycyclohexanone. myo-Inositol + NAD+ <=> 2,4,6/3,5-Pentahydroxycyclohexanone + NADH + H+ (R01183, EC 1.1.1.18). Catalysed by myo-inositol 2-dehydrogenase / D-chiro-inositol 1-dehydrogenase: HKX69_04155, HKX69_06620, HKX69_31890.
- 2,4,6/3,5-Pentahydroxycyclohexanone <=> 3D-3,5/4-Trihydroxycyclohexane-1,2-dione. 2,4,6/3,5-Pentahydroxycyclohexanone <=> 3D-3,5/4-Trihydroxycyclohexane-1,2-dione + H2O (R02782, EC 4.2.1.44). Catalysed by inosose dehydratase: HKX69_04165.
- 3D-3,5/4-Trihydroxycyclohexane-1,2-dione <=> 5-Deoxy-D-glucuronate. 3D-3,5/4-Trihydroxycyclohexane-1,2-dione + H2O <=> 5-Deoxy-D-glucuronate (R08603, EC 3.7.1.22). Catalysed by 3D-(3,5/4)-trihydroxycyclohexane-1,2-dione acylhydrolase (decyclizing): iolD (HKX69_22180).
- 5-Deoxy-D-glucuronate <=> 2-Deoxy-5-keto-D-gluconic acid (R08503, EC 5.3.1.30). Catalysed by 5-deoxy-glucuronate isomerase: iolB (HKX69_22175).
- 1-Phosphatidyl-D-myo-inositol <=> Phosphatidyl-myo-inositol monomannoside. GDP-D-mannose + 1-Phosphatidyl-D-myo-inositol <=> GDP + Phosphatidyl-myo-inositol monomannoside (R12038, EC 2.4.1.345). Catalysed by phosphatidyl-myo-inositol alpha-mannosyltransferase: HKX69_28640.
- Triacylated phosphatidyl-myo-inositol monomannoside <=> Triacylated phosphatidyl-myo-inositol dimannoside. GDP-D-mannose + Triacylated phosphatidyl-myo-inositol monomannoside <=> GDP + Triacylated phosphatidyl-myo-inositol dimannoside (R12041, EC 2.4.1.346). Catalysed by phosphatidyl-myo-inositol dimannoside synthase: HKX69_25265.
- Triacylated phosphatidyl-myo-inositol dimannoside <=> Triacylated phosphatidyl-myo-inositol trimannoside. GDP-D-mannose + Triacylated phosphatidyl-myo-inositol dimannoside <=> GDP + Triacylated phosphatidyl-myo-inositol trimannoside (R11994, EC 2.4.1.-). Catalysed by alpha-1,6-mannosyltransferase: HKX69_29165.
- Phosphatidyl-myo-inositol monomannoside <=> Phosphatidyl-myo-inositol dimannoside. GDP-D-mannose + Phosphatidyl-myo-inositol monomannoside <=> GDP + Phosphatidyl-myo-inositol dimannoside (R12040, EC 2.4.1.346). Catalysed by phosphatidyl-myo-inositol dimannoside synthase: HKX69_25265.
- Menaquinone <=> Menaquinol. Menaquinone + H+ + NADH <=> Menaquinol + NAD+ (R02964, EC 1.6.5.2). Catalysed by NAD(P)H dehydrogenase (quinone): wrbA (HKX69_00750), HKX69_09700, wrbA (HKX69_33905); NAD(P)H dehydrogenase (quinone): HKX69_14370, HKX69_22360.
- 4-Hydroxybenzoate <=> 4-Hydroxybenzaldehyde. 4-Hydroxybenzaldehyde + NAD+ + H2O <=> 4-Hydroxybenzoate + NADH + H+ (R01293, EC 1.2.1.28). Catalysed by benzaldehyde dehydrogenase (NAD): HKX69_31270.
- 4-Hydroxybenzoate <=> 3,4-Dihydroxybenzoate. 4-Hydroxybenzoate + Oxygen + NADPH + H+ <=> 3,4-Dihydroxybenzoate + NADP+ + H2O (R01298, EC 1.14.13.2). Catalysed by p-hydroxybenzoate 3-monooxygenase: HKX69_20420, HKX69_29705.
- 2-Polyprenyl-6-methoxy-1,4-benzoquinone <=> 2-Polyprenyl-3-methyl-6-methoxy-1,4-benzoquinone. 2-Polyprenyl-6-methoxy-1,4-benzoquinone + S-Adenosyl-L-methionine <=> 2-Polyprenyl-3-methyl-6-methoxy-1,4-benzoquinone + S-Adenosyl-L-homocysteine (R08774). Catalysed by demethylmenaquinone methyltransferase / 2-methoxy-6-polyprenyl-1,4-benzoquinol methylase: HKX69_14540.
- Links Ubiquinol and Ubiquinone. 2 Ubiquinol + Oxygen + 4 H+ <=> 2 Ubiquinone + 2 H2O + 4 H+ (R11325, EC 7.1.1.7). Catalysed by cytochrome bd ubiquinol oxidase subunit I: HKX69_17650; cytochrome bd ubiquinol oxidase subunit II: cydB (HKX69_17655).
- L-Homocysteine <=> L-Methionine. S-Methyl-L-methionine + L-Homocysteine <=> 2 L-Methionine (R11063, EC 2.1.1.10). Catalysed by homocysteine S-methyltransferase: mmuM (HKX69_07060).
- meso-2,6-Diaminoheptanedioate <=> UDP-N-acetylmuramoyl-L-alanyl-gamma-D-glutamyl-meso-2,6-diaminopimelate. ATP + UDP-N-acetylmuramoyl-L-alanyl-D-glutamate + meso-2,6-Diaminoheptanedioate <=> ADP + Orthophosphate + UDP-N-acetylmuramoyl-L-alanyl-gamma-D-glutamyl-meso-2,6-diaminopimelate (R02788, EC 6.3.2.13). Catalysed by UDP-N-acetylmuramoyl-L-alanyl-D-glutamate--2,6-diaminopimelate ligase: HKX69_25505.
- UDP-N-acetylmuramoyl-L-alanyl-gamma-D-glutamyl-meso-2,6-diaminopimelate <=> UDP-N-acetylmuramoyl-L-alanyl-D-glutamyl-6-carboxy-L-lysyl-D-alanyl-D-alanine. ATP + UDP-N-acetylmuramoyl-L-alanyl-gamma-D-glutamyl-meso-2,6-diaminopimelate + D-Alanyl-D-alanine <=> ADP + Orthophosphate + UDP-N-acetylmuramoyl-L-alanyl-D-glutamyl-6-carboxy-L-lysyl-D-alanyl-D-alanine (R04617, EC 6.3.2.10). Catalysed by UDP-N-acetylmuramoyl-tripeptide--D-alanyl-D-alanine ligase: HKX69_25510.
- UDP-N-acetylmuramoyl-L-alanyl-D-glutamyl-6-carboxy-L-lysyl-D-alanyl-D-alanine <=> Undecaprenyl-diphospho-N-acetylmuramoyl-L-alanyl-D-glutamyl-meso-2,6-diaminopimeloyl-D-alanyl-D-alanine. UDP-N-acetylmuramoyl-L-alanyl-D-glutamyl-6-carboxy-L-lysyl-D-alanyl-D-alanine + di-trans,poly-cis-Undecaprenyl phosphate <=> UMP + Undecaprenyl-diphospho-N-acetylmuramoyl-L-alanyl-D-glutamyl-meso-2,6-diaminopimeloyl-D-alanyl-D-alanine (R05630, EC 2.7.8.13). Catalysed by phospho-N-acetylmuramoyl-pentapeptide-transferase: HKX69_25515.
- Undecaprenyl-diphospho-N-acetylmuramoyl-L-alanyl-D-glutamyl-meso-2,6-diaminopimeloyl-D-alanyl-D-alanine <=> Undecaprenyl-diphospho-N-acetylmuramoyl-(N-acetylglucosamine)-L-alanyl-D-glutamyl-meso-2,6-diaminopimeloyl-D-alanyl-D-alanine. Undecaprenyl-diphospho-N-acetylmuramoyl-L-alanyl-D-glutamyl-meso-2,6-diaminopimeloyl-D-alanyl-D-alanine + UDP-N-acetyl-alpha-D-glucosamine <=> Undecaprenyl-diphospho-N-acetylmuramoyl-(N-acetylglucosamine)-L-alanyl-D-glutamyl-meso-2,6-diaminopimeloyl-D-alanyl-D-alanine + UDP (R05032, EC 2.4.1.227). Catalysed by UDP-N-acetylglucosamine--N-acetylmuramyl-(pentapeptide) pyrophosphoryl-undecaprenol N-acetylglucosamine transferase: murG (HKX69_25530).
- Sucrose <=> D-Glucose + D-Fructose. Sucrose + H2O <=> D-Fructose + D-Glucose (R00801, EC 3.2.1.20, 3.2.1.26). Catalysed by alpha-glucosidase: HKX69_04810, HKX69_16745, HKX69_24770, HKX69_26370, HKX69_29270; beta-fructofuranosidase: HKX69_32520.
- UDP-glucose <=> alpha,alpha'-Trehalose 6-phosphate. UDP-glucose + alpha-D-Glucose 6-phosphate <=> UDP + alpha,alpha'-Trehalose 6-phosphate (R02737, EC 2.4.1.15). Catalysed by trehalose 6-phosphate synthase: HKX69_19065.
- alpha,alpha'-Trehalose 6-phosphate <=> alpha,alpha-Trehalose. alpha,alpha'-Trehalose 6-phosphate + H2O <=> alpha,alpha-Trehalose + Orthophosphate (R02778, EC 3.1.3.12). Catalysed by trehalose 6-phosphate phosphatase: otsB (HKX69_19060).
- Cellulose <=> Cellobiose. Cellulose + H2O <=> Cellulose + Cellobiose (R02886, EC 3.2.1.91). Catalysed by cellulose 1,4-beta-cellobiosidase: HKX69_05245.
- Cellobiose <=> D-Glucose. Cellobiose + H2O <=> 2 D-Glucose (R00306, EC 3.2.1.21). Catalysed by beta-glucosidase: HKX69_10005; beta-glucosidase: HKX69_03255, HKX69_05070, HKX69_21750, HKX69_21775, HKX69_23420.
- Cellulose <=> Cellodextrin. Cellulose + H2O <=> Cellulose + Cellodextrin (R11307, EC 3.2.1.4). Catalysed by endoglucanase: HKX69_01490, HKX69_05250.
- Cellodextrin <=> Cellobiose. Cellodextrin + (n-2) H2O <=> (n-2) D-Glucose + Cellobiose (R02887, EC 3.2.1.21). Catalysed by beta-glucosidase: HKX69_10005; beta-glucosidase: HKX69_03255, HKX69_05070, HKX69_21750, HKX69_21775, HKX69_23420.
- Cellodextrin <=> Cellobiose (R11308, EC 3.2.1.4, 3.2.1.91). Catalysed by endoglucanase: HKX69_01490, HKX69_05250; cellulose 1,4-beta-cellobiosidase: HKX69_05245.
- beta-D-Glucoside <=> D-Glucose. beta-D-Glucoside + H2O <=> D-Glucose + ROH (R03527, EC 3.2.1.21). Catalysed by beta-glucosidase: HKX69_10005; beta-glucosidase: HKX69_03255, HKX69_05070, HKX69_21750, HKX69_21775, HKX69_23420.
- D-Glucuronolactone <=> D-Glucarate. D-Glucuronolactone + NAD+ + 2 H2O <=> D-Glucarate + NADH + H+ (R02957, EC 1.2.1.3). Catalysed by aldehyde dehydrogenase (NAD+): HKX69_12900, HKX69_15445, HKX69_27595.
- D-Glucarate <=> 5-Dehydro-4-deoxy-D-glucarate. D-Glucarate <=> 5-Dehydro-4-deoxy-D-glucarate + H2O (R02752, EC 4.2.1.40). Catalysed by glucarate dehydratase: HKX69_23360.
- 5-Dehydro-4-deoxy-D-glucarate <=> 2,5-Dioxopentanoate. 5-Dehydro-4-deoxy-D-glucarate <=> 2,5-Dioxopentanoate + H2O + CO2 (R02279, EC 4.2.1.41). Catalysed by 5-dehydro-4-deoxyglucarate dehydratase: HKX69_26615.
- D-Glucarate <=> 2-Dehydro-3-deoxy-D-glucarate. D-Glucarate <=> 2-Dehydro-3-deoxy-D-glucarate + H2O (R08056, EC 4.2.1.40). Catalysed by glucarate dehydratase: HKX69_23360.
- L-Xylulose <=> L-Xylulose 1-phosphate. ATP + L-Xylulose <=> ADP + L-Xylulose 1-phosphate (R01902, EC 2.7.1.5). Catalysed by rhamnulokinase: HKX69_03065.
- O-Succinyl-L-homoserine <=> 2-Oxobutanoate. O-Succinyl-L-homoserine + H2O <=> 2-Oxobutanoate + Succinate + Ammonia (R00999, EC 2.5.1.48). Catalysed by cystathionine gamma-synthase: HKX69_12715.
